Cardiolipin Biosynthesis CL(8:0/14:0/14:0/19:0) (SMP0230139)

Organism: Homo sapiens
Category: Metabolite Pathway / Metabolic

Description
Cardiolipin (CL) is an important component of the inner mitochondrial membrane where it constitutes about 20% of the total lipid composition. It is essential for the optimal function of numerous enzymes that are involved in mitochondrial energy metabolism (Wikipedia). Cardiolipin biosynthesis occurs mainly in the mitochondria, but there also exists an alternative synthesis route for CDP-diacylglycerol that takes place in the endoplasmic reticulum. This second route may supplement this pathway. All membrane-localized enzymes are coloured dark green in the image. First, dihydroxyacetone phosphate (or glycerone phosphate) from glycolysis is used by the cytosolic enzyme glycerol-3-phosphate dehydrogenase [NAD(+)] to synthesize sn-glycerol 3-phosphate. Second, the mitochondrial outer membrane enzyme glycerol-3-phosphate acyltransferase esterifies an acyl-group to the sn-1 position of sn-glycerol 3-phosphate to form 1-acyl-sn-glycerol 3-phosphate (lysophosphatidic acid or LPA). Third, the enzyme 1-acyl-sn-glycerol-3-phosphate acyltransferase converts LPA into phosphatidic acid (PA or 1,2-diacyl-sn-glycerol 3-phosphate) by esterifying an acyl-group to the sn-2 position of the glycerol backbone. PA is then transferred to the inner mitochondrial membrane to continue cardiolipin synthesis. Fourth, magnesium-dependent phosphatidate cytidylyltransferase catalyzes the conversion of PA into CDP-diacylglycerol. Fifth, CDP-diacylglycerol--glycerol-3-phosphate 3-phosphatidyltransferase synthesizes phosphatidylglycerophosphate (PGP). Sixth, phosphatidylglycerophosphatase and protein-tyrosine phosphatase dephosphorylates PGP to form phosphatidylglycerol (PG). Last, cardiolipin synthase catalyzes the synthesis of cardiolipin by transferring a phosphatidyl group from a second CDP-diacylglycerol to PG. It requires a divalent metal cation cofactor.

Reactions among these elements
1. Dihydroxyacetone phosphate + NADH => Glycerol 3-phosphate + NAD; catalyst: Glycerol-3-phosphate dehydrogenase [NAD(+)], cytoplasmic (GPD1)
2. Octanoyl-CoA + Glycerol 3-phosphate => Coenzyme A + LysoPA(8:0/0:0); catalyst: Glycerol-3-phosphate acyltransferase (GPAM)
3. LysoPA(8:0/0:0) + Tetradecanoyl-CoA  => Coenzyme A + PA(8:0/14:0); catalyst: 1-Acyl-sn-glycerol-3-phosphate acyltransferase epsilon

Proteins
Glycerol-3-phosphate dehydrogenase [NAD(+)], cytoplasmic (GPD1, P21695); 1-Acyl-sn-glycerol-3-phosphate acyltransferase epsilon (AGPAT5, Q9NUQ2); Phosphatidate cytidylyltransferase 2 (CDS2, O95674); CDP-diacylglycerol--glycerol-3-phosphate 3-phosphatidyltransferase, mitochondrial (PGS1, Q32NB8); Phosphatidylglycerophosphatase and protein-tyrosine phosphatase 1 (PTPMT1, Q8WUK0); Cardiolipin synthase (CRLS1, Q9UJA2); Glycerol-3-phosphate acyltransferase

Genes in the diagram
GPAM

Metabolites
Coenzyme A; Cytidine monophosphate; Cytidine triphosphate; Dihydroxyacetone phosphate; Glycerol 3-phosphate; Hydrogen Ion; LysoPA(8:0/0:0); NAD; NADH; Octanoyl-CoA; PA(8:0/14:0); PG(16:0/16:0); Phosphate; Pyrophosphate; Tetradecanoyl-CoA ; Water

References
PMID 16678169, PMID 21173190, PMID 22409430, PMID 18238778, PMID 16460752, PMID 24549054, PMID 7772607, PMID 14702039, PMID 17974005